superpathway of pyrimidine deoxyribonucleotides de novo biosynthesis (E. coli) in Oribacterium sinus F0268
Subsystem of Generated by homology with MetaCyc database (JunGeng/Microbiota-D3), a genome-scale metabolic model of Oribacterium sinus F0268. It holds 3 reactions and 2 genes.

1. dTDP kinase, EC 2.7.4.6
   ATP + dTDP => ADP + dTTP  (system)
   Genes: WP_007157659.1

2. CDP reductase, EC 1.17.4.1
   CDP + Red-Thioredoxin => dCDP + Ox-Thioredoxin + H2O  (system)
   Genes: WP_040649236.1

3. dCDP kinase, EC 2.7.4.6
   ATP + dCDP => ADP + dCTP  (system)
   Genes: WP_007157659.1

Genes: WP_007157659.1, WP_040649236.1